# Cardiolipin Biosynthesis CL(10:0/i-12:0/a-13:0/19:0) (SMP0602714)

Organism: Rattus norvegicus
Category: Metabolite Pathway / Metabolic
Propagated by homology from SMP0180346

## Description
Cardiolipin (CL) is an important component of the inner mitochondrial membrane where it constitutes about 20% of the total lipid composition. It is essential for the optimal function of numerous enzymes that are involved in mitochondrial energy metabolism (Wikipedia). Cardiolipin biosynthesis occurs mainly in the mitochondria, but there also exists an alternative synthesis route for CDP-diacylglycerol that takes place in the endoplasmic reticulum. This second route may supplement this pathway. All membrane-localized enzymes are coloured dark green in the image. First, dihydroxyacetone phosphate (or glycerone phosphate) from glycolysis is used by the cytosolic enzyme glycerol-3-phosphate dehydrogenase [NAD(+)] to synthesize sn-glycerol 3-phosphate. Second, the mitochondrial outer membrane enzyme glycerol-3-phosphate acyltransferase esterifies an acyl-group to the sn-1 position of sn-glycerol 3-phosphate to form 1-acyl-sn-glycerol 3-phosphate (lysophosphatidic acid or LPA). Third, the enzyme 1-acyl-sn-glycerol-3-phosphate acyltransferase converts LPA into phosphatidic acid (PA or 1,2-diacyl-sn-glycerol 3-phosphate) by esterifying an acyl-group to the sn-2 position of the glycerol backbone. PA is then transferred to the inner mitochondrial membrane to continue cardiolipin synthesis. Fourth, magnesium-dependent phosphatidate cytidylyltransferase catalyzes the conversion of PA into CDP-diacylglycerol. Fifth, CDP-diacylglycerol--glycerol-3-phosphate 3-phosphatidyltransferase synthesizes phosphatidylglycerophosphate (PGP). Sixth, phosphatidylglycerophosphatase and protein-tyrosine phosphatase dephosphorylates PGP to form phosphatidylglycerol (PG). Last, cardiolipin synthase catalyzes the synthesis of cardiolipin by transferring a phosphatidyl group from a second CDP-diacylglycerol to PG. It requires a divalent metal cation cofactor.

## References
PMID 15057822, PMID 22673903, PMID 15489334, PMID 15632090